Path2Models BMID000000142415: Pentose phosphate pathway
Organism: Brachyspira pilosicoli B2904
19 reactions and 17 genes.
The model assigns no subsystems; reactions are grouped by the KEGG pathway of their KEGG reaction, so a group may be only a fragment of its pathway. Arrows are two-way because the pipeline did not curate directions.

reaction | equation | compartment | EC | gene rule | PMID
D-fructose-1,6-bisphosphate D-glyceraldehyde-3-phosphate-lyase (glycerone-phosphate-forming) | D-fructofuranose 1,6-bisphosphate(4-) ⇌ D-glyceraldehyde 3-phosphate + glycerone phosphate | intracellular | 4.1.2.13 | B2904_orf2361 or B2904_orf262 | -
2-dehydro-3-deoxy-D-gluconate-6-phosphate D-glyceraldehyde-3-phosphate-lyase | pyruvate + D-glyceraldehyde 3-phosphate ⇌ 2-dehydro-3-deoxy-6-phosphonato-D-gluconate(3-) | intracellular | 4.1.2.-, 4.1.2.14 | B2904_orf912 | -
ATP:2-dehydro-3-deoxy-D-gluconate 6-phosphotransferase | H(+) + 2-dehydro-3-deoxy-6-phosphonato-D-gluconate(3-) + ADP ⇌ ATP + 2-dehydro-3-deoxy-D-gluconate | intracellular | 2.7.1.45 | B2904_orf899 | -
2-deoxy-D-ribose-5-phosphate acetaldehyde-lyase (D-glyceraldehyde-3-phosphate-forming) | D-glyceraldehyde 3-phosphate + acetaldehyde ⇌ 2-deoxy-D-ribofuranose 5-phosphate(2-) | intracellular | 4.1.2.4 | B2904_orf616 | -
R02750 | H(+) + 2-deoxy-D-ribofuranose 5-phosphate(2-) + ADP ⇌ ATP + Deoxyribose | intracellular | 2.7.1.15 | B2904_orf2397 | -
2-deoxy-D-ribose 1-phosphate 1,5-phosphomutase | 2-deoxy-alpha-D-ribose 1-phosphate(2-) ⇌ 2-deoxy-D-ribofuranose 5-phosphate(2-) | intracellular | 5.4.2.7 | B2904_orf2318 | -
Sedoheptulose-7-phosphate:D-glyceraldehyde-3-phosphate glycolaldehyde transferase | sedoheptulose 7-phosphate(2-) + D-glyceraldehyde 3-phosphate ⇌ D-xylulose 5-phosphate(2-) + D-ribose 5-phosphate | intracellular | 2.2.1.1 | B2904_orf252 or B2904_orf253 | -
ATP:D-ribose-5-phosphate diphosphotransferase | H(+) + AMP + 5-phosphoribosyl diphosphate ⇌ ATP + D-ribose 5-phosphate | intracellular | 2.7.6.1 | B2904_orf1928 | -
D-Ribose 1,5-phosphomutase | alpha-D-ribose 1-phosphate(2-) ⇌ D-ribose 5-phosphate | intracellular | 5.4.2.2, 5.4.2.7 | B2904_orf2318 or B2904_orf2626 | -
ATP:D-ribose 5-phosphotransferase | H(+) + ADP + D-ribose 5-phosphate ⇌ ATP + beta-D-ribose | intracellular | 2.7.1.15 | B2904_orf2397 | -
D-ribose-5-phosphate aldose-ketose-isomerase | D-ribulose 5-phosphate(2-) ⇌ D-ribose 5-phosphate | intracellular | 5.3.1.20, 5.3.1.6 | B2904_orf1477 | -
D-Ribulose-5-phosphate 3-epimerase | D-xylulose 5-phosphate(2-) ⇌ D-ribulose 5-phosphate(2-) | intracellular | 5.1.3.1 | B2904_orf1624 | -
D-Fructose 6-phosphate:D-glyceraldehyde-3-phosphate glycolaldehyde transferase | D-xylulose 5-phosphate(2-) + D-erythrose 4-phosphate(2-) ⇌ D-glyceraldehyde 3-phosphate + beta-D-fructofuranose 6-phosphate(2-) | intracellular | 2.2.1.1 | B2904_orf252 or B2904_orf253 | -
sedoheptulose-7-phosphate:D-glyceraldehyde-3-phosphate glyceronetransferase | D-erythrose 4-phosphate(2-) + beta-D-fructofuranose 6-phosphate(2-) ⇌ sedoheptulose 7-phosphate(2-) + D-glyceraldehyde 3-phosphate | intracellular | 2.2.1.2 | B2904_orf244 | -
ATP:D-fructose-6-phosphate 1-phosphotransferase | H(+) + D-fructofuranose 1,6-bisphosphate(4-) + ADP ⇌ ATP + beta-D-fructofuranose 6-phosphate(2-) | intracellular | 2.7.1.11 | B2904_orf467 or B2904_orf497 | -
D-Fructose-1,6-bisphosphate 1-phosphohydrolase | H2O + D-fructofuranose 1,6-bisphosphate(4-) ⇌ beta-D-fructofuranose 6-phosphate(2-) + phosphate | intracellular | 3.1.3.11 | B2904_orf497 or B2904_orf467 | -
alpha-D-Glucose 6-phosphate ketol-isomerase | beta-D-fructofuranose 6-phosphate(2-) ⇌ alpha-D-glucose 6-phosphate(2-) | intracellular | 5.3.1.9 | B2904_orf1844 | -
alpha-D-Glucose 6-phosphate ketol-isomerase | alpha-D-glucose 6-phosphate(2-) ⇌ beta-D-glucose 6-phosphate(2-) | intracellular | 5.1.3.15, 5.3.1.9 | B2904_orf1844 | -
ADP:D-fructose-6-phosphate 1-phosphotransferase | H(+) + AMP + D-fructofuranose 1,6-bisphosphate(4-) ⇌ ADP + beta-D-fructofuranose 6-phosphate(2-) | intracellular | 2.7.1.146 | B2904_orf467 or B2904_orf497 | -

Genes: B2904_orf2361, B2904_orf262, B2904_orf467, B2904_orf497, B2904_orf1844, B2904_orf912, B2904_orf2397, B2904_orf2318, B2904_orf616, B2904_orf1928, B2904_orf2626, B2904_orf252, B2904_orf253, B2904_orf1477, B2904_orf1624, B2904_orf899, B2904_orf244